4,5-dichlorocatechol degradation in an organism or community that the file does not name
Subsystem of SRR22360816_bin.25 (ParkinsonLab/Chicken_microbiome), a genome-scale metabolic model of an organism or community that the file does not name. It holds 3 reactions and 1 gene.

- H+ + NADH + Maleylacetate → NAD + 3-Oxoadipate in the cytosol. 3-oxoadipate:NAD+ oxidoreductase (EC 1.3.1.32), encoded by k141_96311_4138_2714.
- H+ + NADPH + Maleylacetate → NADP + 3-Oxoadipate in the cytosol. 3-oxoadipate:NADP+ oxidoreductase (EC 1.3.1.32), encoded by k141_96311_4138_2714.
- H+ + NADH + 5-Methylmaleylacetate → NAD + 2-Methyl-3-oxoadipate in the cytosol. maleylacetate reductase (EC 1.3.1.32), encoded by k141_96311_4138_2714.